AGORA2 Escherichia coli 2850750: Biotin metabolism
Organism: Escherichia coli 2850750
19 reactions and 12 genes.

reaction | equation | compartment | EC | gene rule | PMID
AOXSr: 8-amino-7-oxononanoate synthase | L-alanine + H+ + Pimeloyl-CoA <=> 8-Amino-7-oxononanoate + CO2 + CoA | cytosol | 2.3.1.47 | - | -
AMAOTr: adenosylmethionine-8-amino-7-oxononanoate transaminase | 8-Amino-7-oxononanoate + S-Adenosyl-L-methionine <=> S-Adenosyl-4-methylthio-2-oxobutanoate + 7,8-Diaminononanoate | cytosol | 2.6.1.62 | 1116019.3.1015.peg | -
DBTS: dethiobiotin synthase | ATP + CO2 + 7,8-Diaminononanoate => ADP + Dethiobiotin + 3 H+ + phosphate | cytosol | 6.3.3.3 | 1116019.3.1019.peg or 1116019.3.2066.peg | -
BTS4: Biotin synthase | S-Adenosyl-L-methionine + Dethiobiotin + Sulfur => Biotin + 5-Deoxyadenosine + H+ + L-methionine | cytosol | 2.8.1.6 | 1116019.3.1016.peg | -
BAAH: Biotin-amide amidohydrolase | Biotin amide + H2O <=> Biotin + Ammonium | cytosol | - | EC2850750_RS23485 or WP_001295506.1 | -
BSORx: Biotin sulfoxide reductase | d-biotin d-sulfoxide + H+ + NADH => Biotin + H2O + NAD+ | cytosol | 1.-.-.- | EC2850750_RS21250 | -
BSORy: Biotin sulfoxide reductase | d-biotin d-sulfoxide + H+ + NADPH => Biotin + H2O + NADP+ | cytosol | 1.-.-.- | EC2850750_RS21250 | -
BTNCLi: biotin-carboxyl-carrier-protein:carbon-dioxide ligase (ADP-forming) | Holocarboxylase (biotin covalent bound to Lys residue of apoC) + ATP + Bicarbonate => ADP + Carboxybiotin-carboxyl-carrier protein + H+ + phosphate | cytosol | - | (EC2850750_RS19850 and EC2850750_RS19855 and unknown gene and EC2850750_RS20005) or WP_000815511.1 | -
BTND1: Biotinidase (Biotin) | Biocytin + H2O => Biotin + L-lysine | cytosol | 3.5.1.12 | EC2850750_RS23485 or WP_001295506.1 | -
MALCOAMT: Malonyl-CoA methyltransferase BioC | S-Adenosyl-L-methionine + Malonyl-CoA => S-Adenosyl-L-homocysteine + Malonyl-CoA methyl ester | cytosol | 2.1.1.197 | - | -
MALCOACD: Malonyl-CoA condensation catalyzed by FabH | H+ + Malonyl-[acyl-carrier protein] + Malonyl-CoA methyl ester => 3-ketoglutaryl-ACP methyl ester + CO2 + CoA | cytosol | - | - | -
3OAACPR1: 3-ketoacyl-ACP-reductase (FabG) | 3-ketoglutaryl-ACP methyl ester + H+ + NADPH => 3-hydroxyglutaryl-ACP methyl ester + NADP+ | cytosol | - | - | -
3HACPR1: 3-hydroxyacyl-ACP-dehydratase (FabZ) | 3-hydroxyglutaryl-ACP methyl ester => Enoylglutaryl-ACP methyl ester + H2O | cytosol | - | - | -
EACPR1: Enoyl-ACP-reductase (FabI) | Enoylglutaryl-ACP methyl ester + H+ + NADPH => Glutaryl-ACP methyl ester + NADP+ | cytosol | - | - | -
GACPCD: Glutaryl-ACP condensation catalyzed by FabB or FabF | Glutaryl-ACP methyl ester + H+ + Malonyl-[acyl-carrier protein] => 3-ketopimeloyl-ACP methyl ester + acyl carrier protein + CO2 | cytosol | - | - | -
3OAACPR2: 3-ketoacyl-ACP-reductase (FabG) | 3-ketopimeloyl-ACP methyl ester + H+ + NADPH => 3-hydroxypimeloyl-ACP methyl ester + NADP+ | cytosol | - | - | -
3HACPR2: 3-hydroxyacyl-ACP-dehydratase (FabZ) | 3-hydroxypimeloyl-ACP methyl ester => Enoylpimeloyl-ACP methyl ester + H2O | cytosol | - | - | -
EACPR2: Enoyl-ACP-reductase (FabI) | Enoylpimeloyl-ACP methyl ester + H+ + NADPH => NADP+ + Pimeloyl-ACP methyl ester | cytosol | - | - | -
PMACPME: Cleavage of ester from pimeloyl-ACP methyl ester (BioH) | H2O + Pimeloyl-ACP methyl ester => H+ + methanol + Pimeloyl-ACP | cytosol | 3.1.1.85 | 1116019.3.3995_4.peg | -